De Novo Triacylglycerol Biosynthesis TG(20:4(8Z,11Z,14Z,17Z)/20:5(5Z,8Z,11Z,14Z,17Z)/22:5(7Z,10Z,13Z,16Z,19Z)) (SMP0092156, PW093177)

Organism: Rattus norvegicus
Category: Metabolic

Description
A triglyceride (TG, triacylglycerol, TAG, or triacylglyceride) is an ester derived from glycerol and three fatty acids. Triglycerides are the main constituents of body fat in humans and other animals, as well as vegetable fat. They are also present in the blood to enable the bidirectional transference of adipose fat and blood glucose from the liver, and are a major component of human skin oils (Wikipedia). De novo biosynthesis of triglycerides is also known as the phosphatidic acid pathway, and it is mainly associated with the liver and adipose tissue. All membrane-localized enzymes are coloured dark green in the image. First, dihydroxyacetone phosphate (or glycerone phosphate) from glycolysis is used by the cytosolic enzyme glycerol-3-phosphate dehydrogenase [NAD(+)] to synthesize sn-glycerol 3-phosphate. Second, the mitochondrial outer membrane enzyme glycerol-3-phosphate acyltransferase esterifies an acyl-group to the sn-1 position of sn-glycerol 3-phosphate to form 1-acyl-sn-glycerol 3-phosphate (lysophosphatidic acid or LPA). The next three steps are localized to the endoplasmic reticulum membrane. The enzyme 1-acyl-sn-glycerol-3-phosphate acyltransferase converts LPA into phosphatidic acid (1,2-diacyl-sn-glycerol 3-phosphate) by esterifying an acyl-group to the sn-2 position of the glycerol backbone. Next, magnesium-dependent phosphatidate phosphatase catalyzes the conversion of phosphatidic acid into diacylglycerol. Last, the enzyme diacylglycerol O-acyltransferase synthesizes triacylglycerol from diacylglycerol and a fatty acyl-CoA.

Steps
1. NADH + Dihydroxyacetone phosphate + Hydrogen Ion => NAD + Glycerol 3-phosphate; enzyme: Glycerol-3-phosphate dehydrogenase [NAD(+)], cytoplasmic (Gpd1l)
2. Eicosatetraenoyl-CoA + Glycerol 3-phosphate => Coenzyme A + LPA(20:4(8Z,11Z,14Z,17Z)/0:0); enzyme: Glycerol-3-phosphate acyltransferase 2, mitochondrial (Gpat2)
3. Transport: LPA(20:4(8Z,11Z,14Z,17Z)/0:0) [Mitochondrial Outer Membrane] => LPA(20:4(8Z,11Z,14Z,17Z)/0:0) [Endoplasmic Reticulum Membrane]
4. Eicosapentaenoyl-CoA + LPA(20:4(8Z,11Z,14Z,17Z)/0:0) => Coenzyme A + PA(20:4(8Z,11Z,14Z,17Z)/20:5(5Z,8Z,11Z,14Z,17Z)); enzyme: 1-acylglycerol-3-phosphate O-acyltransferase 1
5. Water + PA(20:4(8Z,11Z,14Z,17Z)/20:5(5Z,8Z,11Z,14Z,17Z)) => DG(20:4(8Z,11Z,14Z,17Z)/20:5(5Z,8Z,11Z,14Z,17Z)/0:0) + Phosphate; enzyme: Lipin 2
6. Clupanodonoyl-CoA + DG(20:4(8Z,11Z,14Z,17Z)/20:5(5Z,8Z,11Z,14Z,17Z)/0:0) => TG(20:4(8Z,11Z,14Z,17Z)/20:5(5Z,8Z,11Z,14Z,17Z)/22:5(7Z,10Z,13Z,16Z,19Z)) + Coenzyme A; enzyme: Diacylglycerol O-acyltransferase (Dgat1)

Linked pathways
Glycolysis via Dihydroxyacetone phosphate

Proteins
Glycerol-3-phosphate dehydrogenase [NAD(+)] (Gpd1l, D3ZAP9); Glycerol-3-phosphate acyltransferase 2, mitochondrial (Gpat2, D3ZI76); 1-acylglycerol-3-phosphate O-acyltransferase 1; Lipin 2; Diacylglycerol O-acyltransferase 1 (Dgat1, Q9ERM3)

Metabolites
Clupanodonoyl-CoA; Coenzyme A; DG(20:4(8Z,11Z,14Z,17Z)/20:5(5Z,8Z,11Z,14Z,17Z)/0:0); Dihydroxyacetone phosphate; Eicosapentaenoyl-CoA; Eicosatetraenoyl-CoA; Glycerol 3-phosphate; Hydrogen Ion; LPA(20:4(8Z,11Z,14Z,17Z)/0:0); NAD; NADH; PA(20:4(8Z,11Z,14Z,17Z)/20:5(5Z,8Z,11Z,14Z,17Z)); Phosphate; TG(20:4(8Z,11Z,14Z,17Z)/20:5(5Z,8Z,11Z,14Z,17Z)/22:5(7Z,10Z,13Z,16Z,19Z)); Water